Path2Models BMID000000142833: Aminoacyl-tRNA biosynthesis
Organism: Salmonella enterica subsp. enterica serovar Typhi str. Ty21a
22 reactions and 25 genes.
The model assigns no subsystems; reactions are grouped by the KEGG pathway of their KEGG reaction, so a group may be only a fragment of its pathway. Arrows are two-way because the pipeline did not curate directions.

1. selenophosphate:L-seryl-tRNASec selenium transferase (MNXR55909_i), EC 2.9.1.1
   H(+) + phosphate + L-selenocysteinyl-tRNA(Sec) <=> selenophosphate + L-seryl-tRNA(Sec)  (intracellular)
   Genes: MetaCyc_GH9O_4565_MONOMER

2. L-serine:tRNASec ligase (AMP-forming) (MNXR60695_i), EC 6.1.1.11
   H(+) + ATP + L-serine + tRNA(Sec) <=> diphosphate(3-) + AMP + L-seryl-tRNA(Sec)  (intracellular)
   Genes: MetaCyc_GH9O_2555_MONOMER

3. L-Glutamine:tRNA(Gln) ligase (AMP-forming) (MNXR35885_i), EC 6.1.1.18
   H(+) + diphosphate(3-) + AMP + Gln-tRNA(Gln) <=> ATP + L-glutamine zwitterion + tRNA(Gln)  (intracellular)
   Genes: MetaCyc_GH9O_2852_MONOMER

4. L-Alanine:tRNA(Ala) ligase (AMP-forming) (MNXR39686_i), EC 6.1.1.7
   H(+) + diphosphate(3-) + AMP + Ala-tRNA(Ala) <=> ATP + L-alanine zwitterion + tRNA(Ala)  (intracellular)
   Genes: MetaCyc_GH9O_3505_MONOMER

5. L-Isoleucine:tRNA(Ile) ligase (AMP-forming) (MNXR48610_i), EC 6.1.1.5
   H(+) + diphosphate(3-) + AMP + L-isoleucyl-tRNA(Ile) <=> L-isoleucine zwitterion + ATP + tRNA(Ile)  (intracellular)
   Genes: MetaCyc_GH9O_55_MONOMER

6. L-Tryptophan -tRNA(Trp) ligase (AMP-forming) (MNXR48617_i), EC 6.1.1.2
   H(+) + diphosphate(3-) + AMP + L-tryptophyl-tRNA(Trp) <=> ATP + tRNA(Trp) + L-tryptophan zwitterion  (intracellular)
   Genes: MetaCyc_GH9O_4321_MONOMER or MetaCyc_GH9O_5660_MONOMER

7. L-Valine:tRNAVal ligase (AMP-forming) (MNXR50045_i), EC 6.1.1.9
   H(+) + diphosphate(3-) + AMP + L-valyl-tRNA(Val) <=> L-valine zwitterion + ATP + tRNA(Val)  (intracellular)
   Genes: MetaCyc_GH9O_5622_MONOMER

8. glycine:tRNA(Gly) ligase (AMP-forming) (MNXR48608_i), EC 6.1.1.14
   H(+) + diphosphate(3-) + AMP + glycyl-tRNA(Gly) <=> glycine + ATP + tRNA(Gly)  (intracellular)
   Genes: MetaCyc_GH9O_4527_MONOMER or MetaCyc_GH9O_4528_MONOMER

9. L-Lysine:tRNALys ligase (AMP-forming) (MNXR55679_i), EC 6.1.1.6
   H(+) + ATP + L-lysinium(1+) + MNXM95609 <=> diphosphate(3-) + AMP + L-lysyl-tRNA(Lys)  (intracellular)
   Genes: MetaCyc_GH9O_3777_MONOMER or MetaCyc_GH9O_5464_MONOMER

10. L-glutamate:tRNA(Glu) ligase (AMP-forming) (MNXR48752_i), EC 6.1.1.17, 6.1.1.24
   ATP + L-glutamate + tRNA(Glu) <=> diphosphate(3-) + AMP + L-glutamyl-tRNA(Glu)  (intracellular)
   Genes: MetaCyc_GH9O_541_MONOMER

11. L-Aspartate:tRNA(Asp) ligase (AMP-forming) (MNXR55086_i), EC 6.1.1.12, 6.1.1.23
   ATP + L-aspartate(1-) + tRNA(Asp) <=> diphosphate(3-) + AMP + L-aspartyl-tRNA(Asn)  (intracellular)
   Genes: MetaCyc_GH9O_1261_MONOMER

12. L-Arginine:tRNA(Arg) ligase (AMP-forming) (MNXR48603_i), EC 6.1.1.19
   2 H(+) + diphosphate(3-) + AMP + Arg-tRNA(Arg) <=> ATP + L-argininium(1+) + tRNA(Arg)  (intracellular)
   Genes: MetaCyc_GH9O_1251_MONOMER

13. L-Histidine:tRNA(His) ligase (AMP-forming) (MNXR48609_i), EC 6.1.1.21
   H(+) + diphosphate(3-) + AMP + L-histidyl-tRNA(His) <=> L-histidine zwitterion + ATP + tRNA(His)  (intracellular)
   Genes: MetaCyc_GH9O_417_MONOMER

14. L-proline:tRNA(Pro) ligase (AMP-forming) (MNXR39691_i), EC 6.1.1.15
   H(+) + diphosphate(3-) + AMP + L-prolyl-tRNA(Pro) <=> L-proline + ATP + tRNA(Pro)  (intracellular)
   Genes: MetaCyc_GH9O_307_MONOMER

15. L-Threonine:tRNA(Thr) ligase (AMP-forming) (MNXR48616_i), EC 6.1.1.3
   H(+) + diphosphate(3-) + AMP + L-threonyl-tRNA(Thr) <=> L-threonine zwitterion + ATP + tRNA(Thr)  (intracellular)
   Genes: MetaCyc_GH9O_2002_MONOMER

16. L-Cysteine:tRNA(Cys) ligase (AMP-forming) (MNXR55176_i), EC 6.1.1.16
   H(+) + ATP + L-cysteine zwitterion + tRNA(Cys) <=> diphosphate(3-) + AMP + L-cysteinyl-tRNA(Cys)  (intracellular)
   Genes: MetaCyc_GH9O_3020_MONOMER

17. L-Phenylalanine:tRNA(Ala) ligase (AMP-forming) (MNXR48614_i), EC 6.1.1.20
   H(+) + diphosphate(3-) + AMP + L-phenylalanyl-tRNA(Phe) <=> ATP + tRNA(Phe) + L-phenylalanine  (intracellular)
   Genes: MetaCyc_GH9O_1996_MONOMER or MetaCyc_GH9O_1997_MONOMER

18. L-Serine:tRNA(Ser) ligase (AMP-forming) (MNXR48615_i), EC 6.1.1.11
   H(+) + diphosphate(3-) + AMP + L-seryl-tRNA(Ser) <=> ATP + L-serine + tRNA(Ser)  (intracellular)
   Genes: MetaCyc_GH9O_2555_MONOMER

19. L-Methionine:tRNAMet ligase (AMP-forming) (MNXR48613_i), EC 6.1.1.10
   H(+) + diphosphate(3-) + AMP + Met-tRNA(Met) <=> ATP + L-methionine zwitterion + tRNA(Met)  (intracellular)
   Genes: MetaCyc_GH9O_864_MONOMER

20. L-Asparagine:tRNA(Asn) ligase (AMP-forming) (MNXR48605_i), EC 6.1.1.22
   H(+) + diphosphate(3-) + AMP + Asn-tRNA(Asn) <=> L-asparagine zwitterion + ATP + tRNA(Asn)  (intracellular)
   Genes: MetaCyc_GH9O_2508_MONOMER

21. L-Leucine:tRNA(Leu) ligase (AMP-forming) (MNXR48611_i), EC 6.1.1.4
   H(+) + diphosphate(3-) + AMP + Leu-tRNA(Leu) <=> L-leucine zwitterion + ATP + tRNA(Leu)  (intracellular)
   Genes: MetaCyc_GH9O_2895_MONOMER

22. L-Tyrosine:tRNA(Tyr) ligase (AMP-forming) (MNXR39679_i), EC 6.1.1.1
   H(+) + diphosphate(3-) + AMP + L-tyrosyl-tRNA(Tyr) <=> ATP + L-tyrosine zwitterion + tRNA(Tyr)  (intracellular)
   Genes: MetaCyc_GH9O_1869_MONOMER

Genes: MetaCyc_GH9O_2852_MONOMER, MetaCyc_GH9O_3505_MONOMER, MetaCyc_GH9O_55_MONOMER, MetaCyc_GH9O_4321_MONOMER, MetaCyc_GH9O_5660_MONOMER, MetaCyc_GH9O_4565_MONOMER, MetaCyc_GH9O_5622_MONOMER, MetaCyc_GH9O_4527_MONOMER, MetaCyc_GH9O_4528_MONOMER, MetaCyc_GH9O_3777_MONOMER, MetaCyc_GH9O_5464_MONOMER, MetaCyc_GH9O_541_MONOMER, MetaCyc_GH9O_1261_MONOMER, MetaCyc_GH9O_1251_MONOMER, MetaCyc_GH9O_417_MONOMER, MetaCyc_GH9O_307_MONOMER, MetaCyc_GH9O_2002_MONOMER, MetaCyc_GH9O_3020_MONOMER, MetaCyc_GH9O_1996_MONOMER, MetaCyc_GH9O_1997_MONOMER, MetaCyc_GH9O_2555_MONOMER, MetaCyc_GH9O_864_MONOMER, MetaCyc_GH9O_2508_MONOMER, MetaCyc_GH9O_2895_MONOMER, MetaCyc_GH9O_1869_MONOMER